fatty acid beta-oxidation III (unsaturated, odd number) in an organism or community that the file does not name
Subsystem of GCA_003697165.2 (dienerlab/2026_strain_course), a genome-scale metabolic model of an organism or community that the file does not name. It holds 5 reactions and 2 genes.

1. 3-cis-Dodecenoyl-CoA delta3-cis-delta2-trans-isomerase, EC 5.3.3.8
   (3Z)-Dodecenoyl-CoA ⇌ H+ + (2E)-Dodecenoyl-CoA  (cytosol)
   Genes: CP033092_2_1501 or CP033092_2_4436

2. cis,cis-3,6-Dodecadienoyl-CoA delta3-cis-delta2-trans-isomerase, EC 5.3.3.8
   cis,cis-3,6-Dodecadienoyl-CoA ⇌ trans,cis-Lauro-2,6-dienoyl-CoA  (cytosol)
   Genes: CP033092_2_1501 or CP033092_2_4436

3. hexadecenoyl-coa cis-trans isomerization, EC 5.3.3.8
   Hexadecenoyl-CoA → H+ + (2E)-Hexadecenoyl-CoA  (cytosol)
   Genes: CP033092_2_1501 or CP033092_2_4436

4. Octadecenoyl-coa cis-trans isomerization, EC 5.3.3.8
   Octadecenoyl-CoA → (2E)-Octadecenoyl-CoA  (cytosol)
   Genes: CP033092_2_1501 or CP033092_2_4436

5. tetradecenoyl-coa cis-trans isomerization, EC 5.3.3.8
   Tetradecenoyl-CoA → H+ + (2E)-Tetradecenoyl-CoA  (cytosol)
   Genes: CP033092_2_1501 or CP033092_2_4436